Carbon fixation in photosynthetic organisms - Klebsiella pneumoniae subsp. pneumoniae ATCC 43816 KPPR1
KEGG pathway kpt00710
Organism: Klebsiella pneumoniae subsp. pneumoniae ATCC 43816 KPPR1 (Prokaryotes > Bacteria > Enterobacteria > Klebsiella)
The steps and any description are KEGG's general ones. This genome's genes are matched to them by orthology.
Class: Metabolism > Energy metabolism

## CAM (Crassulacean acid metabolism), dark (module M00168, complete in this genome)
Step 1: Phosphoenolpyruvate + CO2 => Oxaloacetate. Orthophosphate + Oxaloacetate <=> H2O + Phosphoenolpyruvate + CO2 (R00345, EC 4.1.1.31). Catalysed by phosphoenolpyruvate carboxylase: ppc (VK055_3231).
Step 2: Oxaloacetate => (S)-Malate. (S)-Malate + NAD+ <=> Oxaloacetate + NADH + H+ (R00342, EC 1.1.1.37). Catalysed by malate dehydrogenase: mdh (VK055_3833).

## Reductive pentose phosphate cycle (Calvin cycle) (module M00165, partly present)
Step 1: CO2 + D-Ribulose 1,5-bisphosphate => 3-Phospho-D-glycerate. Reaction R00024. No gene is listed for this step.
Step 2: 3-Phospho-D-glycerate => 3-Phospho-D-glyceroyl phosphate. ATP + 3-Phospho-D-glycerate <=> ADP + 3-Phospho-D-glyceroyl phosphate (R01512, EC 2.7.2.3). Catalysed by phosphoglycerate kinase: VK055_4127.
Step 3: 3-Phospho-D-glyceroyl phosphate => D-Glyceraldehyde 3-phosphate. D-Glyceraldehyde 3-phosphate + Orthophosphate + NAD+ <=> 3-Phospho-D-glyceroyl phosphate + NADH + H+ (R01061, EC 1.2.1.12). Catalysed by glyceraldehyde 3-phosphate dehydrogenase (phosphorylating): gap (VK055_1006), gap2 (VK055_1263).
Step 4: D-Glyceraldehyde 3-phosphate <=> Glycerone phosphate (R01015, EC 5.3.1.1). Catalysed by triosephosphate isomerase (TIM): tpiA2 (VK055_3463).
Step 5: D-Glyceraldehyde 3-phosphate + Glycerone phosphate => D-Fructose 1,6-bisphosphate. D-Fructose 1,6-bisphosphate <=> Glycerone phosphate + D-Glyceraldehyde 3-phosphate (R01068, EC 4.1.2.13). Catalysed by fructose-bisphosphate aldolase, class II: fba (VK055_2206), fbaA (VK055_4128); fructose-bisphosphate aldolase, class I: VK055_4977.
Step 6: D-Fructose 1,6-bisphosphate => D-Fructose 6-phosphate. D-Fructose 1,6-bisphosphate + H2O <=> D-Fructose 6-phosphate + Orthophosphate (R00762, EC 3.1.3.11). Catalysed by fructose-1,6-bisphosphatase II: glpX (VK055_3467); fructose-1,6-bisphosphatase I: VK055_2839.
Step 7: D-Fructose 6-phosphate + D-Glyceraldehyde 3-phosphate <=> D-Erythrose 4-phosphate + D-Xylulose 5-phosphate (R01067, EC 2.2.1.1). Catalysed by transketolase: tkt (VK055_1336), VK055_1701, VK055_1702, VK055_1942, VK055_1943, tkt3 (VK055_4125), tkt2 (VK055_4711).
Step 8: D-Erythrose 4-phosphate + Glycerone phosphate => Sedoheptulose 1,7-bisphosphate. Sedoheptulose 1,7-bisphosphate <=> Glycerone phosphate + D-Erythrose 4-phosphate (R01829, EC 4.1.2.13). Catalysed by fructose-bisphosphate aldolase, class II: fba, fbaA; fructose-bisphosphate aldolase, class I: VK055_4977.
Step 9: From the product of step 7: D-Erythrose 4-phosphate + D-Fructose 6-phosphate => Sedoheptulose 7-phosphate + D-Glyceraldehyde 3-phosphate. Sedoheptulose 7-phosphate + D-Glyceraldehyde 3-phosphate <=> D-Erythrose 4-phosphate + D-Fructose 6-phosphate (R08575, EC 2.2.1.2). Catalysed by transaldolase: tal (VK055_1337), tal3 (VK055_2566), tal2 (VK055_4713).
Step 10: From the product of step 8: Sedoheptulose 1,7-bisphosphate => Sedoheptulose 7-phosphate. Reaction R01845. No gene is listed for this step.
Step 11: Sedoheptulose 7-phosphate + D-Glyceraldehyde 3-phosphate <=> D-Ribose 5-phosphate + D-Xylulose 5-phosphate (R01641, EC 2.2.1.1). Catalysed by transketolase: tkt, VK055_1701, VK055_1702, VK055_1942, VK055_1943, tkt3, tkt2.
Step 12: D-Ribose 5-phosphate <=> D-Ribulose 5-phosphate (R01056, EC 5.3.1.6). Catalysed by ribose 5-phosphate isomerase A: rpiA (VK055_4133); ribose 5-phosphate isomerase B: rpiB (VK055_1338).
Step 13: From the product of step 11: D-Xylulose 5-phosphate => D-Ribulose 5-phosphate. D-Ribulose 5-phosphate <=> D-Xylulose 5-phosphate (R01529, EC 5.1.3.1). Catalysed by ribulose-phosphate 3-epimerase: rpe (VK055_3713).
Step 14: D-Ribulose 5-phosphate => D-Ribulose 1,5-bisphosphate. ATP + D-Ribulose 5-phosphate <=> ADP + D-Ribulose 1,5-bisphosphate (R01523, EC 2.7.1.19). Catalysed by phosphoribulokinase: VK055_3733.

## Further reactions
  Oxaloacetate => Phosphoenolpyruvate. ATP + Oxaloacetate <=> ADP + Phosphoenolpyruvate + CO2 (R00341, EC 4.1.1.49). Catalysed by phosphoenolpyruvate carboxykinase (ATP): pckA (VK055_0171), pckA2 (VK055_3698).
  (S)-Malate <=> Pyruvate + CO2. (S)-Malate + NADP+ <=> Pyruvate + CO2 + NADPH + H+ (R00216, EC 1.1.1.40). Catalysed by malate dehydrogenase (oxaloacetate-decarboxylating)(NADP+): VK055_4714.

## Modules complete in this genome
  CAM (Crassulacean acid metabolism), dark (M00168)
